1302.83 (emmamglass/PATHGENN): Ubiquinone and other terpenoid-quinone biosynthesis
Organism: Streptococcus gordonii
15 reactions and 11 genes.
The model file names no subsystems; reactions are grouped by the subsystem or pathway that their identifiers have in BiGG, VMH, KEGG or MetaCyc, so a group may be only a fragment of its pathway.
The model names genes by KEGG entries, such as mdv:C5Q96_00430. These are probably homologs, not this organism's own genes.

1. Tyrosine Transaminase, EC 2.6.1.1, 2.6.1.5, 2.6.1.57
   L-Tyrosine + 2-Oxoglutarate <-> p-hydroxyphenylpyruvate + L-Glutamate  (cytosol)
   Genes: mdv:C5Q96_00430 or sgo:SGO_1411

2. R05614, EC 2.1.1.64
   2-Octaprenyl-3-methyl-5-hydroxy-6-methoxy-1,4-benzoquinone + S-Adenosyl-L-methionine <-> Ubiquinone-8 + S-Adenosyl-homocysteine + 3 H+  (cytosol)
   Genes: blau:DQQ01_10870 or abao:BEQ56_10890

3. S-Adenosyl-L-Methionine:3-(All-Trans-Octaprenyl)Benzene-1,2-Diol 2-O-Methyltransferase, EC 2.1.1.222
   2-Octaprenyl-6-hydroxyphenol + S-Adenosyl-L-methionine <-> 2-Octaprenyl-6-methoxyphenol + S-Adenosyl-homocysteine + H+  (cytosol)
   Genes: blau:DQQ01_10870 or abao:BEQ56_10890

4. S-Adenosyl-L-Methionine:3-Polyprenylcatechol 1-O-Methyltransferase;, EC 2.1.1.-, 2.1.1.222
   3-Polyprenylcatechol + S-Adenosyl-L-methionine <-> 2-Polyprenyl-6-methoxyphenol + S-Adenosyl-homocysteine + H+  (cytosol)
   Genes: blau:DQQ01_10870 or abao:BEQ56_10890

5. R08781, EC 2.1.1.114, 2.1.1.64
   2-Polyprenyl-3-methyl-5-hydroxy-6-methoxy-1,4-benzoquinone + S-Adenosyl-L-methionine <-> Q + S-Adenosyl-homocysteine  (cytosol)
   Genes: blau:DQQ01_10870 or abao:BEQ56_10890

6. R08774, EC 2.1.1.201
   2-Polyprenyl-6-methoxy-1,4-benzoquinone + S-Adenosyl-L-methionine <-> 2-Polyprenyl-3-methyl-6-methoxy-1,4-benzoquinone + S-Adenosyl-homocysteine + H+  (cytosol)
   Genes: csc:Csac_2481 or sgo:SGO_1488

7. S-Adenosyl-L-Methione:Demethylmenaquinone Methyltransferase, EC 2.1.1.163
   2dmmq7 + S-Adenosyl-L-methionine <-> S-Adenosyl-homocysteine + H+ + mql7  (cytosol)
   Genes: csc:Csac_2481 or sgo:SGO_1488

8. S-adenosyl-L-methione:demethylmenaquinol methyltransferase, EC 2.1.1.163
   Demethylmenaquinol + S-Adenosyl-L-methionine <-> S-Adenosyl-homocysteine + H+ + Menaquinol  (cytosol)
   Genes: csc:Csac_2481 or sgo:SGO_1488

9. Nadh:Menaquinone Oxidoreductase, EC 1.6.5.2
   mql7 + NADH + H+ <-> Menaquinol + NAD  (cytosol)
   Genes: ssa:SSA_0047 or ssob:DK181_09250

10. R07501, EC 2.1.1.-, 2.1.1.295
   2-Methyl-6-phytylquinol + S-Adenosyl-L-methionine -> 2,3-Dimethyl-5-phytylquinol + S-Adenosyl-homocysteine + H+  (cytosol)
   Genes: lem:LEN_2498 or vap:Vapar_5778

11. rxn03397_c, EC 2.1.1.201
   2-Octaprenyl-6-methoxy-1,4-benzoquinone + S-Adenosyl-L-methionine -> 2-Octaprenyl-3-methyl-6-methoxy-1,4-benzoquinone + S-Adenosyl-homocysteine + H+  (cytosol)
   Genes: csc:Csac_2481 or sgo:SGO_1488

12. rxn04674, EC 2.1.1.163
   Demethylphylloquinone + S-Adenosyl-L-methionine -> Vitamin K1 + S-Adenosyl-homocysteine + H+  (cytosol)
   Genes: csc:Csac_2481 or sgo:SGO_1488

13. All-Trans-Octaprenyl-Diphosphate:4-Hydroxybenzoate 3-Octaprenyltransferase, EC 2.5.1.-, 2.5.1.39
   4-Hydroxybenzoate + Farnesylfarnesylgeraniol -> 3-Octaprenyl-4-hydroxybenzoate + PPi + H+  (cytosol)
   Genes: ssa:SSA_1015

14. Polyisopentenylpyrolinate:4-hydroxybenzoate nonaprenyltransferase, EC 2.5.1.-, 2.5.1.39
   Polyprenyl diphosphate + 4-Hydroxybenzoate <-> 4-Hydroxy-3-polyprenylbenzoate + PPi + H+  (cytosol)
   Genes: ssa:SSA_1015

15. chorismate pyruvate-lyase (4-hydroxybenzoate-forming), EC 4.1.3.40
   Pyruvate + 4-Hydroxybenzoate -> Chorismate  (cytosol)

Genes: ssa:SSA_0047, ssob:DK181_09250, mdv:C5Q96_00430, sgo:SGO_1411, blau:DQQ01_10870, abao:BEQ56_10890, lem:LEN_2498, vap:Vapar_5778, csc:Csac_2481, sgo:SGO_1488, ssa:SSA_1015